# Ubiquinone and other terpenoid-quinone biosynthesis - Alteromonas sp. I4
KEGG pathway alto00130
Organism: Alteromonas sp. I4 (Prokaryotes > Bacteria > other Gammaproteobacteria > Alteromonas)
Derived from the reference map by orthology, which does not show that the pathway is active here.
Only part of this genome's gene assignments is listed here.
Class: Metabolism > Metabolism of cofactors and vitamins

## Ubiquinone biosynthesis, prokaryotes, chorismate (+ polyprenyl-PP) => ubiquinol (module M00117, partly present)
1. Chorismate <=> 4-Hydroxybenzoate. Reaction R01302.
2. 4-Hydroxybenzoate + all-trans-Polyprenyl diphosphate => 4-Hydroxy-3-polyprenylbenzoate. all-trans-Polyprenyl diphosphate + 4-Hydroxybenzoate <=> 4-Hydroxy-3-polyprenylbenzoate + Diphosphate (R05000, EC 2.5.1.39). Catalysed by 4-hydroxybenzoate polyprenyltransferase: ubiA (AltI4_00690).
3. 4-Hydroxy-3-polyprenylbenzoate => 2-Polyprenylphenol. 2-Polyprenylphenol + CO2 <=> 4-Hydroxy-3-polyprenylbenzoate (R04985, EC 4.1.1.98). Catalysed by 4-hydroxy-3-polyprenylbenzoate decarboxylase: ubiD (AltI4_35740); flavin prenyltransferase: ubiX (AltI4_40560).
4. 2-Polyprenylphenol => 2-Polyprenyl-6-hydroxyphenol. Reaction R08768.
5. 2-Polyprenyl-6-hydroxyphenol => 2-Polyprenyl-6-methoxyphenol. 2-Polyprenyl-6-hydroxyphenol + S-Adenosyl-L-methionine <=> 2-Polyprenyl-6-methoxyphenol + S-Adenosyl-L-homocysteine (R08769, EC 2.1.1.222). Catalysed by 2-polyprenyl-6-hydroxyphenyl methylase / 3-demethylubiquinone-9 3-methyltransferase: ubiG_1 (AltI4_22790), ubiG_2 (AltI4_37230).
6. 2-Polyprenyl-6-methoxyphenol => 2-Methoxy-6-all-trans-polyprenyl-1,4-benzoquinol. Reaction R12658.
7. 2-Methoxy-6-all-trans-polyprenyl-1,4-benzoquinol => 5-Methoxy-2-methyl-3-(all-trans-polyprenyl)benzene-1,4-diol. S-Adenosyl-L-methionine + 2-Methoxy-6-all-trans-polyprenyl-1,4-benzoquinol <=> S-Adenosyl-L-homocysteine + 5-Methoxy-2-methyl-3-(all-trans-polyprenyl)benzene-1,4-diol (R09737, EC 2.1.1.201). Catalysed by demethylmenaquinone methyltransferase / 2-methoxy-6-polyprenyl-1,4-benzoquinol methylase: ubiE (AltI4_35930).
8. 5-Methoxy-2-methyl-3-(all-trans-polyprenyl)benzene-1,4-diol => 3-Demethylubiquinol. Reaction R12067.
9. 3-Demethylubiquinol => Ubiquinol. S-Adenosyl-L-methionine + 3-Demethylubiquinol <=> S-Adenosyl-L-homocysteine + Ubiquinol (R12657, EC 2.1.1.64). Catalysed by 2-polyprenyl-6-hydroxyphenyl methylase / 3-demethylubiquinone-9 3-methyltransferase: ubiG_1, ubiG_2.

## Further reactions
Demethylmenaquinol => Menaquinol. Demethylmenaquinol + S-Adenosyl-L-methionine <=> Menaquinol + S-Adenosyl-L-homocysteine (R09736, EC 2.1.1.163). Catalysed by demethylmenaquinone methyltransferase / 2-methoxy-6-polyprenyl-1,4-benzoquinol methylase: ubiE.
2-Polyprenyl-6-methoxy-1,4-benzoquinone + S-Adenosyl-L-methionine <=> 2-Polyprenyl-3-methyl-6-methoxy-1,4-benzoquinone + S-Adenosyl-L-homocysteine (R08774). Catalysed by demethylmenaquinone methyltransferase / 2-methoxy-6-polyprenyl-1,4-benzoquinol methylase: ubiE.
